Pathway: Other glycan degradation - Corynebacterium diphtheriae HC02
KEGG pathway cde00511
Organism: Corynebacterium diphtheriae HC02 (Prokaryotes > Bacteria > Actinomycetota > Corynebacterium)
Genes are placed on KEGG's reference pathway by orthology. The organism may not use every step.
Class: Metabolism > Glycan biosynthesis and metabolism

Genes:
* CDHC02_0291: hypothetical protein [K01186; EC 3.2.1.18]
* nanH (CDHC02_0488): sialidase-1 [K01186; EC 3.2.1.18]
